Sterol Biosynthesis in an organism or community that the file does not name
Subsystem of SRR9274971.asm1 (Gibbons-Lab/2021_microbiome_course_data), a genome-scale metabolic model of an organism or community that the file does not name. It holds 4 reactions and 2 genes.
The model file names no subsystems; reactions are grouped by the subsystem or pathway that their identifiers have in BiGG, VMH, KEGG or MetaCyc, so a group may be only a fragment of its pathway.

- CoA + R Mevalonate + 2 NADP+ <=> 2 H+ + Hydroxymethylglutaryl CoA + 2 NADPH in the cytosol. Hydroxymethylglutaryl CoA reductase (EC 1.1.1.34), no gene assigned.
- ATP + R Mevalonate => R 5 Phosphomevalonate + ADP + H+ in the cytosol. Mevalonate kinase  atp (EC 2.7.1.36), encoded by k141_589_37 or k141_735_12.
- R 5 Phosphomevalonate + ATP => R 5 Diphosphomevalonate + ADP in the cytosol. Phosphomevalonate kinase (EC 2.7.4.2), no gene assigned.
- R 5 Diphosphomevalonate + ATP => ADP + CO2 + Isopentenyl diphosphate + Phosphate in the cytosol. Diphosphomevalonate decarboxylase (EC 4.1.1.33), no gene assigned.